One subsystem of 2775506928_genes (wtscott31/megasphaera-mjr8396c-gem), a genome-scale metabolic model of Megasphaera sp. MJR8396C: 6 reactions and 2 genes.

- H2O + NAD + p-Hydroxybenzaldehyde <=> 2 H+ + NADH + 4-Hydroxybenzoate in the cytosol. 4-hydroxybenzaldehyde:NAD+ oxidoreductase (EC 1.2.1.64), encoded by 2776383028 or 2776383276. KEGG R01293; MetaNetX MNXR105209.
- H2O + NAD + Benzaldehyde <=> 2 H+ + NADH + Benzoate in the cytosol. Benzaldehyde:NAD+ oxidoreductase (EC 1.2.1.29), encoded by 2776383028. KEGG R01419, R01486; MetaNetX MNXR96365.
- H2O + NADP + p-Tolualdehyde <=> 2 H+ + NADPH + Toluate in the cytosol. p-Methylbenzaldehyde:NADP+ oxidoreductase (EC 1.2.1.28), no gene assigned. KEGG R05289; MetaNetX MNXR109459.
- H2O + NADP + o-Tolualdehyde <=> 2 H+ + NADPH + o-Toluate in the cytosol. rxn03934 (EC 1.2.1.28), no gene assigned. KEGG R05663; MetaNetX MNXR109745.
- H2O + NADP + m-Tolualdehyde <=> 2 H+ + NADPH + m-toluate in the cytosol. rxn03935 (EC 1.2.1.28), no gene assigned. KEGG R05664; MetaNetX MNXR109746.
- H2O + NAD + 3-Hydroxybenzaldehyde <=> 2 H+ + NADH + 3-Hydroxybenzoate in the cytosol. 3-hydroxybenzaldehyde:NAD+ oxidoreductase (EC 1.2.1.64), encoded by 2776383028 or 2776383276. KEGG R07667; MetaNetX MNXR111262.

Genes: 2776383028, 2776383276

Subsystem: D-phenylglycine degradation